Path2Models BMID000000141918: N-Glycan biosynthesis
Organism: Corynebacterium jeikeium (strain K411)
1 reaction and 1 gene.
The model assigns no subsystems; reactions are grouped by the KEGG pathway of their KEGG reaction, so a group may be only a fragment of its pathway. Arrows are two-way because the pipeline did not curate directions.

reaction | equation | compartment | EC | gene rule | PMID
MNXR59218_i: GDPmannose:dolichyl-phosphate O-beta-D-mannosyltransferase | H(+) + GDP-alpha-D-mannose + Dolichyl phosphate <-> Dolichyl phosphate D-mannose + GDP(2-) | intracellular | 2.4.1.83 | jk0935 | -